Amino sugar and nucleotide sugar metabolism in Campylobacter hyointestinalis subsp. hyointestinalis LMG 9260
Subsystem of 1031746.3 (emmamglass/PATHGENN), a genome-scale metabolic model of Campylobacter hyointestinalis subsp. hyointestinalis LMG 9260. It holds 21 reactions and 20 genes.
The model file names no subsystems; reactions are grouped by the subsystem or pathway that their identifiers have in BiGG, VMH, KEGG or MetaCyc, so a group may be only a fragment of its pathway.
The model names genes by KEGG entries, such as chyo:CHH_1697. These are probably homologs, not this organism's own genes.

1. Phosphoglucosamine Mutase (rxn32450_c), EC 5.4.2.10
   D-Glucosamine phosphate <=> D-Glucosamine1-phosphate  (cytosol)
   Genes: chyo:CHH_1697

2. Glucosamine-1-Phosphate N-Acetyltransferase (rxn30020_c), EC 2.3.1.157
   Acetyl-CoA + D-Glucosamine1-phosphate => CoA + H+ + N-Acetyl-D-glucosamine1-phosphate  (cytosol)
   Genes: chyo:CHH_1045

3. Udp-N-Acetylglucosamine Diphosphorylase (rxn30068_c), EC 2.7.7.23
   N-Acetyl-D-glucosamine1-phosphate + UTP <=> PPi + UDP-N-acetylglucosamine  (cytosol)
   Genes: chyo:CHH_1045

4. Udp-N-Acetylglucosamine Hydro-Lyase (Inverting; Udp-2-Acetamido-2,6-Dideoxy-Beta-L-Arabino-Hexos-4-Ulose-Forming) (rxn16543_c), EC 4.2.1.115
   UDP-N-acetylglucosamine => UDP-2-acetamido-2,6-dideoxy-beta-L-arabino-4-hexulose + H2O  (cytosol)
   Genes: chyo:CHH_1630 or gtk:GT3570_15280

5. Udp-4-Amino-4,6-Dideoxy-N-Acetyl-Beta-L-Altrosamine:2-Oxoglutarate Aminotransferase (rxn16666_c), EC 2.6.1.92
   UDP-2-acetamido-4-amino-2,4,6-trideoxy-beta-L-altrose + 2-Oxoglutarate <=> UDP-2-acetamido-2,6-dideoxy-beta-L-arabino-4-hexulose + L-Glutamate  (cytosol)
   Genes: chyo:CHH_1613 or ant:Arnit_2952

6. rxn07474 (rxn07474_c), EC 2.6.1.87, 2.6.1.92
   UDP-L-Ara4O + L-Glutamate <=> UDP-L-Ara4N + 2-Oxoglutarate  (cytosol)
   Genes: nsa:Nitsa_0395 or hpak:JT17_03390

7. Phosphoenolpyruvate:Udp-N-Acetyl-D-Glucosamine 1-Carboxyvinyl-Transferase (rxn00461_c), EC 2.5.1.7
   UDP-N-acetylglucosamine + Phosphoenolpyruvate => UDP-N-acetylglucosamine enolpyruvate + Phosphate  (cytosol)
   Genes: chyo:CHH_0950

8. UDP-N-acetylmuramate:NADP+ oxidoreductase (rxn02285_c), EC 1.1.1.158, 1.3.1.98
   NADP + UDP-MurNAc <=> UDP-N-acetylglucosamine enolpyruvate + NADPH + H+  (cytosol)
   Genes: chyo:CHH_0192

9. UDP-N-acetylmuramate:NADP+ oxidoreductase (rxn02284_c), EC 1.1.1.158, 1.3.1.98
   UDP-MurNAc + NAD <=> NADH + H+ + UDP-N-acetylglucosamine enolpyruvate  (cytosol)
   Genes: chyo:CHH_0192

10. rxn04703 (rxn04703_c), EC 1.1.1.-
   H2O + 2 NAD + UDP-N-acetyl-D-galactosamine <=> UDP-N-acetyl-D-galactosaminuronic acid + 2 NADH + 3 H+  (cytosol)
   Genes: chyo:CHH_0365

11. UDP-2,4-bis(acetamido)-2,4,6-trideoxy-beta-L-altropyranose hydrolase (rxn16675_c), EC 3.6.1.57
   UDP-2,4-bis(acetamido)-2,4,6-trideoxy-beta-L-altropyranose + H2O <=> 2,4-Bis(acetamido)-2,4,6-trideoxy-beta-L-altropyranose + UDP  (cytosol)
   Genes: chyo:CHH_1596 or cno:NT01CX_1890

12. phosphoenolpyruvate:2,4-bis(acetylamino)-2,4,6-trideoxy-beta-L-altropyranose transferase (phosphate-hydrolysing, 2,7-acetylamino-transfering, 2-carboxy-2-oxoethyl-forming) (rxn16682_c), EC 2.5.1.97
   H2O + Phosphoenolpyruvate + 2,4-Bis(acetamido)-2,4,6-trideoxy-beta-L-altropyranose => 5,7-Bis(acetylamino)-3,5,7,9-tetradeoxy-L-glycero-alpha-L-manno-2-nonulopyranosonic acid + Phosphate  (cytosol)
   Genes: chyo:CHH_1600

13. CTP:pseudaminate cytidylyltransferase (rxn16684_c), EC 2.7.7.81
   5,7-Bis(acetylamino)-3,5,7,9-tetradeoxy-L-glycero-alpha-L-manno-2-nonulopyranosonic acid + CTP => CMP-5,7-diacetamido-3,5,7,9-tetradeoxy-L-glycero-alpha-L-manno-non-2-ulopyranosonate + PPi + H+  (cytosol)
   Genes: chyo:CHH_1588

14. chitobiose N-acetylglucosaminohydrolase (rxn15005_c), EC 3.2.1.52
   Chitobiose + H2O <=> 2 N-Acetyl-beta-D-glucosamine  (cytosol)
   Genes: chyo:CHH_0705

15. [1,4-(N-Acetyl-beta-D-glucosaminyl)]n glycanohydrolase (rxn06152_c), EC 3.2.1.14
   H2O <=> N-Acetyl-D-glucosaminide  (cytosol)
   Genes: roc:HF520_08005

16. [1,4-(N-Acetyl-beta-D-glucosaminyl)]n glycanohydrolase (rxn15160_c), EC 3.2.1.14
   H2O => N-Acetyl-beta-D-glucosamine  (cytosol)
   Genes: roc:HF520_08005

17. CDP-4-dehydro-3,6-dideoxy-D-glucose:NAD+ 3-oxydoreductase (rxn02432_c), EC 1.17.1.1
   CDP-4-dehydro-3,6-dideoxy-D-glucose + H2O + NAD <=> CDP-4-dehydro-6-deoxy-D-glucose + NADH + H+  (cytosol)
   Genes: pmm:PMM1205

18. CDP-4-dehydro-3,6-dideoxy-D-glucose:NADP+ 3-oxydoreductase (rxn02433_c), EC 1.17.1.1
   H2O + NADP + CDP-4-dehydro-3,6-dideoxy-D-glucose <=> NADPH + H+ + CDP-4-dehydro-6-deoxy-D-glucose  (cytosol)
   Genes: pmm:PMM1205

19. phosphoenolpyruvate:N-acetyl-D-mannosamine C-(1-carboxyvinyl)transferase (phosphate-hydrolysing, 2-carboxy-2-oxoethyl-forming) (rxn15255_c), EC 2.5.1.56
   N-Acetyl-D-mannosamine + H2O + Phosphoenolpyruvate => 5-acetamido-3,5-dideoxy-D-glycero-beta-D-galacto-non-2-ulopyranosonate + Phosphate  (cytosol)
   Genes: srq:SR187_6425

20. Phosphoenolpyruvate:N-Acetyl-D-Mannosamine-6-Phosphate C-(1-Carboxyvinyl)Transferase (Phosphate-Hydrolysing, 2-Carboxy-2-Oxoethyl-Forming) (rxn03064_c), EC 2.5.1.56, 2.5.1.57
   N-Acetylmannosamine 6-phosphate + H2O + Phosphoenolpyruvate => N-Acetylneuraminate 9-phosphate + Phosphate  (cytosol)
   Genes: srq:SR187_6425

21. CDPglucose 4,6-hydro-lyase (rxn01750_c), EC 4.2.1.45
   CDP-glucose => CDP-4-dehydro-6-deoxy-D-glucose + H2O  (cytosol)
   Genes: chyo:CHH_0050

Genes: chyo:CHH_1697, chyo:CHH_0365, chyo:CHH_1596, cno:NT01CX_1890, nsa:Nitsa_0395, hpak:JT17_03390, chyo:CHH_0705, roc:HF520_08005, pmm:PMM1205, chyo:CHH_1588, chyo:CHH_1613, ant:Arnit_2952, chyo:CHH_0192, srq:SR187_6425, chyo:CHH_1630, gtk:GT3570_15280, chyo:CHH_0050, chyo:CHH_0950, chyo:CHH_1045, chyo:CHH_1600